# Phenylalanine, tyrosine and tryptophan biosynthesis - Mycolicibacterium sp. ELW1
KEGG pathway myce00400
Organism: Mycolicibacterium sp. ELW1
The steps and any description are KEGG's general ones. This genome's genes are matched to them by orthology.
Only part of this genome's gene assignments is listed here.
Class: Metabolism > Amino acid metabolism

[Reactions]
* 2-Dehydro-3-deoxy-D-arabino-heptonate 7-phosphate => 3-Dehydroquinate. 2-Dehydro-3-deoxy-D-arabino-heptonate 7-phosphate <=> 3-Dehydroquinate + Orthophosphate (R03083, EC 4.2.3.4). Catalysed by 3-dehydroquinate synthase: aroB (ACRDU6_20265).
